4-hydroxyphenylpyruvate biosynthesis in an organism or community that the file does not name
Subsystem of GCA_000011065.1 (dienerlab/2026_strain_course), a genome-scale metabolic model of an organism or community that the file does not name. It holds 12 reactions and 4 genes.

- L-Tyrosine + 4-methylthio 2-oxobutyrate <=> L-Methionine + p-hydroxyphenylpyruvate in the cytosol. methionine aminotransferase (EC 2.6.1.1, 2.6.1.57, 2.6.1.5, 2.6.1.27), encoded by AE015928_1_2474 or AE015928_1_3461 or AE015928_1_3813 or AE015928_1_754.
- L-Glutamate + 4-methylthio 2-oxobutyrate <=> 2-Oxoglutarate + L-Methionine in the cytosol. 2-keto-4-methylthiobutyrate transamination (EC 2.6.1.1, 2.6.1.57, 2.6.1.27), encoded by AE015928_1_2474 or AE015928_1_3461 or AE015928_1_3813 or AE015928_1_754.
- 2-Oxoglutarate + L-Aspartate <=> L-Glutamate + Oxaloacetate in the cytosol. L-Aspartate:2-oxoglutarate aminotransferase (EC 2.6.1.1, 2.6.1.57, 2.6.1.27), encoded by AE015928_1_2474 or AE015928_1_3461 or AE015928_1_3813 or AE015928_1_754.
- 2-Oxoglutarate + L-Tryptophan <=> L-Glutamate + Indolepyruvate in the cytosol. L-Tryptophan:2-oxoglutarate aminotransferase (EC 2.6.1.1, 2.6.1.57, 2.6.1.27), encoded by AE015928_1_2474 or AE015928_1_3461 or AE015928_1_3813 or AE015928_1_754.
- 2-Oxoglutarate + L-Phenylalanine <=> L-Glutamate + Phenylpyruvate in the cytosol. L-Phenylalanine:2-oxoglutarate aminotransferase (EC 2.6.1.1, 2.6.1.57, 2.6.1.27), encoded by AE015928_1_2474 or AE015928_1_3461 or AE015928_1_3813 or AE015928_1_754.
- 2-Oxoglutarate + L-Tyrosine <=> L-Glutamate + p-hydroxyphenylpyruvate in the cytosol. L-Tyrosine:2-oxoglutarate aminotransferase (EC 2.6.1.1, 2.6.1.57, 2.6.1.27), encoded by AE015928_1_2474 or AE015928_1_3461 or AE015928_1_3813 or AE015928_1_754.
- 2-Oxoglutarate + L-Cysteine <=> L-Glutamate + Mercaptopyruvate in the cytosol. L-Cysteine:2-oxoglutarate aminotransferase (EC 2.6.1.1, 2.6.1.57, 2.6.1.27), encoded by AE015928_1_2474 or AE015928_1_3461 or AE015928_1_3813 or AE015928_1_754.
- 2-Oxoglutarate + L-Cysteate <=> L-Glutamate + 3-Sulfopyruvate in the cytosol. L-Cysteate:2-oxoglutarate aminotransferase (EC 2.6.1.1, 2.6.1.57, 2.6.1.27), encoded by AE015928_1_2474 or AE015928_1_3461 or AE015928_1_3813 or AE015928_1_754.
- 2-Oxoglutarate + 3-Sulfinoalanine <=> L-Glutamate + 3-Sulfinopyruvate in the cytosol. 3-Sulfino-L-alanine:2-oxoglutarate aminotransferase (EC 2.6.1.1, 2.6.1.57, 2.6.1.27), encoded by AE015928_1_2474 or AE015928_1_3461 or AE015928_1_3813 or AE015928_1_754.
- 2-Oxoglutarate + 5-Hydroxy-L-tryptophan <=> L-Glutamate + 5-Hydroxyindolepyruvate in the cytosol. 5-Hydroxy-L-tryptophan:2-oxoglutarate aminotransferase (EC 2.6.1.1, 2.6.1.57, 2.6.1.27), encoded by AE015928_1_2474 or AE015928_1_3461 or AE015928_1_3813 or AE015928_1_754.
- 2-Oxoglutarate + (2S,4R)-2-amino-4-hydroxypentanedioate <=> L-Glutamate + (2R)-2-hydroxy-4-oxopentanedioate in the cytosol. L-erythro-4-Hydroxyglutamate:2-oxoglutarate aminotransferase (EC 2.6.1.1, 2.6.1.57, 2.6.1.27), encoded by AE015928_1_2474 or AE015928_1_3461 or AE015928_1_3813 or AE015928_1_754.
- Oxaloacetate + Pretyrosine <=> L-Aspartate + Prephenate in the cytosol. L-arogenate:2-oxoglutarate aminotransferase (EC 2.6.1.1, 2.6.1.57, 2.6.1.27), encoded by AE015928_1_2474 or AE015928_1_3461 or AE015928_1_3813 or AE015928_1_754.